# Nicotinate and nicotinamide metabolism - Chlamydia trachomatis RC-L2(s)/46
KEGG pathway ctry00760
Organism: Chlamydia trachomatis RC-L2(s)/46 (Prokaryotes > Bacteria > Chlamydiota > Chlamydia)
Genes are placed on KEGG's reference pathway by orthology. The organism may not use every step.
Class: Metabolism > Metabolism of cofactors and vitamins

Reactions:
Nicotinate D-ribonucleotide => Nicotinate D-ribonucleoside. Nicotinate D-ribonucleotide + H2O <=> Nicotinate D-ribonucleoside + Orthophosphate (R03346, EC 3.1.3.5). Catalysed by 5'/3'-nucleotidase: surE (CTRC46_01125).
Nicotinamide D-ribonucleotide => Nicotinamide-beta-riboside. Nicotinamide D-ribonucleotide + H2O <=> Nicotinamide-beta-riboside + Orthophosphate (R02323, EC 3.1.3.5). Catalysed by 5'/3'-nucleotidase: surE.
